# Microbial metabolism in diverse environments - Paralcaligenes sp. KSB-10 (part 2 of 3)
KEGG pathway park01120
Organism: Paralcaligenes sp. KSB-10 (Prokaryotes > Bacteria > Betaproteobacteria > Paralcaligenes)
Genes are placed on KEGG's reference pathway by orthology. The organism may not use every step.

[Further reactions]
Glutarate <=> Glutaryl-CoA. Glutarate + Succinyl-CoA <=> Glutaryl-CoA + Succinate (R13035, EC 2.8.3.-). Catalysed by glutaryl-CoA transferase: LSG25_13140, LSG25_18205.
Glutaryl-CoA <=> Crotonoyl-CoA. Glutaryl-CoA + Electron-transferring flavoprotein <=> Crotonoyl-CoA + Reduced electron-transferring flavoprotein + CO2 (R02488, EC 1.3.8.6). Catalysed by glutaryl-CoA dehydrogenase: LSG25_10570.
L-Lysine <=> D-Lysine (R00460, EC 5.1.1.10). Catalysed by amino-acid racemase: LSG25_05800.
Delta1-Piperideine-2-carboxylate <=> L-Pipecolate. L-Pipecolate + NADP+ <=> Delta1-Piperideine-2-carboxylate + NADPH + H+ (R02203, EC 1.5.1.1). Catalysed by 1-piperideine-2-carboxylate/1-pyrroline-2-carboxylate reductase [NAD(P)H]: LSG25_19450.
L-2-Aminoadipate 6-semialdehyde <=> L-2-Aminoadipate (R13037). Catalysed by L-aminoadipate-semialdehyde dehydrogenase: LSG25_19460.
trans-Cinnamate <=> cis-3-(3-Carboxyethenyl)-3,5-cyclohexadiene-1,2-diol. trans-Cinnamate + Oxygen + NADH + H+ <=> cis-3-(3-Carboxyethenyl)-3,5-cyclohexadiene-1,2-diol + NAD+ (R06783, EC 1.14.12.19). Catalysed by 3-phenylpropionate/trans-cinnamate dioxygenase ferredoxin reductase component: LSG25_10215.
trans-3-Hydroxycinnamate <=> trans-2,3-Dihydroxycinnamate. trans-3-Hydroxycinnamate + Oxygen + NADH + H+ <=> trans-2,3-Dihydroxycinnamate + H2O + NAD+ (R06787, EC 1.14.13.127). Catalysed by 3-(3-hydroxy-phenyl)propionate hydroxylase: LSG25_15595, LSG25_19360.
Benzoate <=> (1R,6S)-1,6-Dihydroxycyclohexa-2,4-diene-1-carboxylate. Benzoate + NADH + H+ + Oxygen <=> (1R,6S)-1,6-Dihydroxycyclohexa-2,4-diene-1-carboxylate + NAD+ (R05621, EC 1.14.12.10). Catalysed by benzoate/toluate 1,2-dioxygenase reductase component: LSG25_11405.
Toluate <=> cis-1,2-Dihydroxy-4-methylcyclohexa-3,5-diene-1-carboxylate. Toluate + Oxygen + NADH + H+ <=> cis-1,2-Dihydroxy-4-methylcyclohexa-3,5-diene-1-carboxylate + NAD+ (R05290, EC 1.14.12.-). Catalysed by benzoate/toluate 1,2-dioxygenase reductase component: LSG25_11405.
o-Toluate <=> 1,2-Dihydroxy-6-methylcyclohexa-3,5-dienecarboxylate. o-Toluate + Oxygen + NADH + H+ <=> 1,2-Dihydroxy-6-methylcyclohexa-3,5-dienecarboxylate + NAD+ (R05428, EC 1.14.12.-). Catalysed by benzoate/toluate 1,2-dioxygenase reductase component: LSG25_11405.
m-Methylbenzoate <=> 1,6-Dihydroxy-5-methylcyclohexa-2,4-dienecarboxylate. m-Methylbenzoate + NADH + Oxygen + H+ <=> 1,6-Dihydroxy-5-methylcyclohexa-2,4-dienecarboxylate + NAD+ (R05665, EC 1.14.12.-). Catalysed by benzoate/toluate 1,2-dioxygenase reductase component: LSG25_11405.
Acetyl phosphate <=> Acetyl-CoA. Acetyl-CoA + Orthophosphate <=> CoA + Acetyl phosphate (R00230, EC 2.3.1.8). Catalysed by phosphate acetyltransferase: pta (LSG25_08800).
Acetate <=> Acetyl-CoA. ATP + Acetate + CoA <=> AMP + Diphosphate + Acetyl-CoA (R00235, EC 6.2.1.1). Catalysed by acetyl-CoA synthetase: LSG25_04915, LSG25_06235, acs (LSG25_06345).
10-Formyltetrahydrofolate <=> 5,10-Methenyltetrahydrofolate. 5,10-Methenyltetrahydrofolate + H2O <=> 10-Formyltetrahydrofolate + H+ (R01655, EC 3.5.4.9). Catalysed by methylenetetrahydrofolate dehydrogenase (NADP+) / methenyltetrahydrofolate cyclohydrolase: folD (LSG25_03100).
5,10-Methenyltetrahydrofolate <=> 5,10-Methylenetetrahydrofolate. 5,10-Methylenetetrahydrofolate + NADP+ <=> 5,10-Methenyltetrahydrofolate + NADPH (R01220, EC 1.5.1.5). Catalysed by methylenetetrahydrofolate dehydrogenase (NADP+) / methenyltetrahydrofolate cyclohydrolase: folD.
5,10-Methylenetetrahydrofolate <=> 5-Methyltetrahydrofolate. 5-Methyltetrahydrofolate + NAD+ <=> 5,10-Methylenetetrahydrofolate + NADH + H+ (R07168, EC 1.5.1.54). Catalysed by methylenetetrahydrofolate reductase (NADH): metF (LSG25_17600).
Naphthalene <=> cis-1,2-Dihydronaphthalene-1,2-diol. Naphthalene + Oxygen + NADH + H+ <=> cis-1,2-Dihydronaphthalene-1,2-diol + NAD+ (R02968, EC 1.14.12.12). Catalysed by naphthalene 1,2-dioxygenase ferredoxin component: LSG25_10220, LSG25_18555.
2-Dehydro-3-deoxy-D-gluconate <=> 2-Dehydro-3-deoxy-6-phospho-D-gluconate. ATP + 2-Dehydro-3-deoxy-D-gluconate <=> ADP + 2-Dehydro-3-deoxy-6-phospho-D-gluconate (R01541, EC 2.7.1.45). Catalysed by 2-dehydro-3-deoxygluconokinase: LSG25_09320.
3-Oxopropanoate <=> Acetyl-CoA. 3-Oxopropanoate + CoA + NAD+ <=> Acetyl-CoA + CO2 + NADH + H+ (R00705, EC 1.2.1.18, 1.2.1.27). Catalysed by malonate-semialdehyde dehydrogenase (acetylating) / methylmalonate-semialdehyde dehydrogenase: LSG25_06405, LSG25_07675.
3-Oxopropanoate <=> Acetyl-CoA. 3-Oxopropanoate + CoA + NADP+ <=> Acetyl-CoA + CO2 + NADPH + H+ (R00706, EC 1.2.1.18). Catalysed by malonate-semialdehyde dehydrogenase (acetylating) / methylmalonate-semialdehyde dehydrogenase: LSG25_06405, LSG25_07675.
(S)-Malate <=> Pyruvate + CO2. (S)-Malate + NADP+ <=> Pyruvate + CO2 + NADPH + H+ (R00216, EC 1.1.1.40). Catalysed by malate dehydrogenase (oxaloacetate-decarboxylating)(NADP+): LSG25_09060, LSG25_10740.
N(alpha)-Acetyl-L-2,4-diaminobutyrate <=> L-2,4-Diaminobutanoate. N(alpha)-Acetyl-L-2,4-diaminobutyrate + H2O <=> L-2,4-Diaminobutanoate + Acetate (R09801, EC 3.5.1.125). Catalysed by N2-acetyl-L-2,4-diaminobutanoate deacetylase: LSG25_19950.
Nitrate <=> Nitrite. Nitrate + Hydroquinone <=> Nitrite + Quinone + H2O (R09497, EC 1.7.5.1). Catalysed by nitrate reductase / nitrite oxidoreductase, alpha subunit: LSG25_07395; nitrate reductase / nitrite oxidoreductase, beta subunit: narH; nitrate reductase gamma subunit: narI.
Terephthalate <=> (3S,4R)-3,4-Dihydroxycyclohexa-1,5-diene-1,4-dicarboxylate. Terephthalate + Oxygen + NADH + H+ <=> (3S,4R)-3,4-Dihydroxycyclohexa-1,5-diene-1,4-dicarboxylate + NAD+ (R05148, EC 1.14.12.15). Catalysed by terephthalate 1,2-dioxygenase oxygenase component beta subunit: LSG25_11505.
Thiosulfate <=> Tetrathionate. 2 Thiosulfate + 2 Ferricytochrome c <=> Tetrathionate + 2 Ferrocytochrome c (R00029, EC 1.8.2.2). Catalysed by thiosulfate dehydrogenase: LSG25_02445.
Thiosulfate <=> Sulfate. Thiosulfate + 5 H2O + 8 Ferricytochrome c <=> 2 Sulfate + 8 Ferrocytochrome c + 10 H+ (R10151). Catalysed by L-cysteine S-thiosulfotransferase: soxA (LSG25_11100); L-cysteine S-thiosulfotransferase: soxX (LSG25_11095); S-sulfosulfanyl-L-cysteine sulfohydrolase: soxB (LSG25_11085); sulfane dehydrogenase subunit SoxC: soxC (LSG25_11120); sulfur-oxidizing protein SoxY: soxY (LSG25_11110); sulfur-oxidizing protein SoxZ: soxZ (LSG25_11105); S-disulfanyl-L-cysteine oxidoreductase SoxD: LSG25_11115.
Anthranilate <=> Catechol. Anthranilate + Oxygen + NADH + H+ <=> Catechol + Ammonia + CO2 + NAD+ (R00823, EC 1.14.12.1). Catalysed by anthranilate 1,2-dioxygenase large subunit: LSG25_10225, LSG25_11510; anthranilate 1,2-dioxygenase small subunit: LSG25_10230.
Anthranilate <=> Catechol. Anthranilate + Oxygen + NADPH + H+ <=> Catechol + Ammonia + CO2 + NADP+ (R00825, EC 1.14.12.1). Catalysed by anthranilate 1,2-dioxygenase large subunit: LSG25_10225, LSG25_11510; anthranilate 1,2-dioxygenase small subunit: LSG25_10230.
Salicylate <=> 2,5-Dihydroxybenzoate. Salicylate + NADH + Oxygen + H+ <=> 2,5-Dihydroxybenzoate + NAD+ + H2O (R07709, EC 1.14.13.172). Catalysed by naphthalene 1,2-dioxygenase ferredoxin component: LSG25_10220, LSG25_18555; salicylate 5-hydroxylase large subunit: LSG25_18565; salicylate 5-hydroxylase small subunit: LSG25_18560.
Salicylate <=> 2,5-Dihydroxybenzoate. Salicylate + NADPH + Oxygen + H+ <=> 2,5-Dihydroxybenzoate + NADP+ + H2O (R07710, EC 1.14.13.172). Catalysed by naphthalene 1,2-dioxygenase ferredoxin component: LSG25_10220, LSG25_18555; salicylate 5-hydroxylase large subunit: LSG25_18565; salicylate 5-hydroxylase small subunit: LSG25_18560.
Hydrogen sulfide <=> Sulfur. Hydrogen sulfide + 2 Ferricytochrome c <=> Sulfur + 2 Ferrocytochrome c + 2 H+ (R09499, EC 1.8.2.3). Catalysed by sulfide dehydrogenase [flavocytochrome c] flavoprotein chain: LSG25_11125.
Nitric oxide <=> Nitrous oxide. 2 Nitric oxide + 2 Ferrocytochrome c + 2 H+ <=> Nitrous oxide + 2 Ferricytochrome c + H2O (R00294, EC 1.7.2.5). Catalysed by nitric oxide reductase subunit B: LSG25_08630.
Acetaldehyde <=> Acetate. Acetaldehyde + NAD+ + H2O <=> Acetate + NADH + H+ (R00710, EC 1.2.1.3). Catalysed by aldehyde dehydrogenase (NAD+): LSG25_10700.
Acetate <=> Acetyl-CoA. ATP + Acetate + CoA <=> ADP + Acetyl-CoA + Orthophosphate (R00229, EC 6.2.1.13). Catalysed by acetate---CoA ligase (ADP-forming): LSG25_04870, LSG25_09435.
Acetaldehyde <=> Acetate. Acetaldehyde + NADP+ + H2O <=> Acetate + NADPH + H+ (R00711, EC 1.2.1.-). Catalysed by aldehyde dehydrogenase: LSG25_14930.
Glycolate <=> Glyoxylate. Glycolate + NADP+ <=> Glyoxylate + NADPH + H+ (R00465, EC 1.1.1.79). Catalysed by glyoxylate/hydroxypyruvate reductase: LSG25_00095.
Glycolate <=> Glyoxylate. Glycolate + Oxygen <=> Glyoxylate + Hydrogen peroxide (R00475, EC 1.1.3.15). Catalysed by glycolate dehydrogenase FAD-linked subunit: LSG25_00205; glycolate dehydrogenase FAD-binding subunit: glcE (LSG25_00210); glycolate dehydrogenase iron-sulfur subunit: glcF (LSG25_00215).
Glycolate <=> Glyoxylate. Glycolate + Acceptor <=> Glyoxylate + Reduced acceptor (R00476, EC 1.1.99.14). Catalysed by glycolate dehydrogenase FAD-linked subunit: LSG25_00205; glycolate dehydrogenase FAD-binding subunit: glcE; glycolate dehydrogenase iron-sulfur subunit: glcF.
Glycolate <=> Glyoxylate. Glycolate + NAD+ <=> Glyoxylate + NADH + H+ (R00717, EC 1.1.1.29). Catalysed by glycerate dehydrogenase: LSG25_02225.
Fumarate + Acetoacetate <=> 4-Fumarylacetoacetate. Acetoacetate + Fumarate <=> 4-Fumarylacetoacetate + H2O (R01364, EC 3.7.1.2). Catalysed by fumarylacetoacetase: fahA (LSG25_19345).
(S)-Malate <=> Glyoxylate. (S)-Malate + CoA <=> Acetyl-CoA + H2O + Glyoxylate (R00472, EC 2.3.3.9). Catalysed by malate synthase: LSG25_15540.
Pyruvate <=> Phosphoenolpyruvate. ATP + Pyruvate <=> ADP + Phosphoenolpyruvate (R00200, EC 2.7.1.40). Catalysed by pyruvate kinase: pyk (LSG25_00055), pyk (LSG25_15535).
Phosphoenolpyruvate <=> 3-Phosphonopyruvate (R00661, EC 5.4.2.9). Catalysed by phosphoenolpyruvate phosphomutase: LSG25_17940.
Pyruvate <=> Acetyl-CoA. Pyruvate + CoA + NAD+ <=> Acetyl-CoA + CO2 + NADH + H+ (R00209, EC 1.2.1.104). Catalysed by pyruvate dehydrogenase E1 component: aceE (LSG25_03085), mdeB (LSG25_10110); dihydrolipoyl dehydrogenase: lpdA (LSG25_03075), LSG25_03115, lpdA (LSG25_09045); pyruvate dehydrogenase E2 component (dihydrolipoyllysine-residue acetyltransferase): aceF (LSG25_03080).
Pyruvate + Succinate semialdehyde <=> 2,4-Dihydroxyhept-2-enedioate. Succinate semialdehyde + Pyruvate <=> 2,4-Dihydroxyhept-2-enedioate (R01647, EC 4.1.2.52). Catalysed by 4-hydroxy-2-oxoheptanedioate aldolase: LSG25_06910, hpaI (LSG25_13375), hpaI (LSG25_15115).
Succinate semialdehyde <=> Succinate. Succinate semialdehyde + NAD+ + H2O <=> Succinate + NADH + H+ (R00713, EC 1.2.1.16). Catalysed by succinate-semialdehyde dehydrogenase / glutarate-semialdehyde dehydrogenase: LSG25_08760, LSG25_16535, LSG25_17115.
Succinate semialdehyde <=> Succinate. Succinate semialdehyde + NADP+ + H2O <=> Succinate + NADPH + H+ (R00714, EC 1.2.1.16, 1.2.1.79). Catalysed by succinate-semialdehyde dehydrogenase / glutarate-semialdehyde dehydrogenase: LSG25_08760, LSG25_16535, LSG25_17115.
(S)-3-Hydroxybutanoyl-CoA <=> Acetoacetyl-CoA. (S)-3-Hydroxybutanoyl-CoA + NADP+ <=> Acetoacetyl-CoA + NADPH + H+ (R01976, EC 1.1.1.157). Catalysed by 3-hydroxybutyryl-CoA dehydrogenase: LSG25_14305, LSG25_18210.
3-Methyl-cis,cis-hexadienedioate <=> 3-Methylmuconolactone (R09229, EC 5.5.1.1). Catalysed by muconate cycloisomerase: LSG25_16800.
Oxaloacetate <=> Phosphoenolpyruvate. GTP + Oxaloacetate <=> GDP + Phosphoenolpyruvate + CO2 (R00431, EC 4.1.1.32). Catalysed by phosphoenolpyruvate carboxykinase (GTP): LSG25_11630.
Oxaloacetate <=> Phosphoenolpyruvate. ITP + Oxaloacetate <=> IDP + Phosphoenolpyruvate + CO2 (R00726, EC 4.1.1.32). Catalysed by phosphoenolpyruvate carboxykinase (GTP): LSG25_11630.
Adipyl-CoA <=> 5-Carboxy-2-pentenoyl-CoA. Adipyl-CoA + FAD <=> 5-Carboxy-2-pentenoyl-CoA + FADH2 (R06943, EC 1.3.99.-). Catalysed by acyl-CoA dehydrogenase: LSG25_03995, LSG25_06010, LSG25_11285.
L-Glutamate <=> L-Glutamine. 2 L-Glutamate + NADP+ <=> L-Glutamine + 2-Oxoglutarate + NADPH + H+ (R00114, EC 1.4.1.13). Catalysed by glutamate synthase (NADPH) large chain: LSG25_14615; glutamate synthase (NADPH) small chain: LSG25_14620.
L-Glutamate <=> 2-Oxoglutarate. L-Glutamate + NAD+ + H2O <=> 2-Oxoglutarate + Ammonia + NADH + H+ (R00243, EC 1.4.1.3). Catalysed by glutamate dehydrogenase (NAD(P)+): LSG25_12625.
2-Oxoglutarate <=> Succinyl-CoA. 2-Oxoglutarate + CoA + NAD+ <=> Succinyl-CoA + CO2 + NADH + H+ (R08549, EC 1.2.1.105). Catalysed by 2-oxoglutarate dehydrogenase E1 component: LSG25_09055; dihydrolipoyl dehydrogenase: lpdA, LSG25_03115; 2-oxoglutarate dehydrogenase E2 component (dihydrolipoamide succinyltransferase): odhB (LSG25_09050).
4-Aminobutanoate <=> Succinate semialdehyde. 4-Aminobutanoate + 2-Oxoglutarate <=> Succinate semialdehyde + L-Glutamate (R01648, EC 2.6.1.19). Catalysed by 4-aminobutyrate aminotransferase / (S)-3-amino-2-methylpropionate transaminase / 5-aminovalerate transaminase: gabT.
L-Glutamate <=> L-Glutamyl-tRNA(Glu). tRNA(Glu) + L-Glutamate + ATP <=> L-Glutamyl-tRNA(Glu) + Diphosphate + AMP (R05578, EC 6.1.1.17). Catalysed by glutamyl-tRNA synthetase: gltX (LSG25_11845).
L-Glutamyl-tRNA(Glu) <=> (S)-4-Amino-5-oxopentanoate. L-Glutamyl-tRNA(Glu) + NADPH + H+ <=> (S)-4-Amino-5-oxopentanoate + tRNA(Glu) + NADP+ (R04109, EC 1.2.1.70). Catalysed by glutamyl-tRNA reductase: hemA (LSG25_18050).
(S)-4-Amino-5-oxopentanoate <=> 5-Aminolevulinate. 5-Aminolevulinate <=> (S)-4-Amino-5-oxopentanoate (R02272, EC 5.4.3.8). Catalysed by glutamate-1-semialdehyde 2,1-aminomutase: hemL (LSG25_12015).
5-Aminolevulinate <=> Porphobilinogen. 2 5-Aminolevulinate <=> Porphobilinogen + 2 H2O (R00036, EC 4.2.1.24). Catalysed by porphobilinogen synthase: hemB (LSG25_16645).
Porphobilinogen <=> Hydroxymethylbilane. 4 Porphobilinogen + H2O <=> Hydroxymethylbilane + 4 Ammonia (R00084, EC 2.5.1.61). Catalysed by hydroxymethylbilane synthase: hemC (LSG25_03780).
Hydroxymethylbilane <=> Uroporphyrinogen III. Hydroxymethylbilane <=> Uroporphyrinogen III + H2O (R03165, EC 4.2.1.75). Catalysed by uroporphyrinogen-III synthase: LSG25_03775.
Uroporphyrinogen III <=> Precorrin 2. 2 S-Adenosyl-L-methionine + Uroporphyrinogen III <=> 2 S-Adenosyl-L-homocysteine + Precorrin 2 (R03194, EC 2.1.1.107). Catalysed by uroporphyrin-III C-methyltransferase / precorrin-2 dehydrogenase / sirohydrochlorin ferrochelatase: LSG25_03840, cysG (LSG25_06950); uroporphyrin-III C-methyltransferase: cobA (LSG25_03860); uroporphyrin-III C-methyltransferase: LSG25_03770.
Precorrin 2 <=> Sirohydrochlorin. Precorrin 2 + NAD+ <=> Sirohydrochlorin + NADH + H+ (R03947, EC 1.3.1.76). Catalysed by uroporphyrin-III C-methyltransferase / precorrin-2 dehydrogenase / sirohydrochlorin ferrochelatase: LSG25_03840, cysG.
Isocitrate <=> Glyoxylate. Isocitrate <=> Succinate + Glyoxylate (R00479, EC 4.1.3.1). Catalysed by isocitrate/methylisocitrate lyase: aceA.
3-Phospho-D-glycerate <=> 3-Phosphonooxypyruvate. 3-Phospho-D-glycerate + NAD+ <=> 3-Phosphonooxypyruvate + NADH + H+ (R01513, EC 1.1.1.95). Catalysed by D-3-phosphoglycerate dehydrogenase / 2-oxoglutarate reductase: LSG25_02315, LSG25_04820, LSG25_04855, serA (LSG25_11255), LSG25_13070, LSG25_14095, LSG25_17100, LSG25_17170.
D-Ribose 5-phosphate <=> 5-Phospho-alpha-D-ribose 1-diphosphate. ATP + D-Ribose 5-phosphate <=> AMP + 5-Phospho-alpha-D-ribose 1-diphosphate (R01049, EC 2.7.6.1). Catalysed by ribose-phosphate pyrophosphokinase: LSG25_19395.
D-Lysine <=> 6-Amino-2-oxohexanoate. D-Lysine + 2-Oxo acid <=> 6-Amino-2-oxohexanoate + D-Amino acid (R02851, EC 2.6.1.21). Catalysed by D-alanine transaminase: LSG25_14135.
Delta1-Piperideine-2-carboxylate <=> L-Pipecolate. L-Pipecolate + NAD+ <=> Delta1-Piperideine-2-carboxylate + NADH + H+ (R02201, EC 1.5.1.1). Catalysed by 1-piperideine-2-carboxylate/1-pyrroline-2-carboxylate reductase [NAD(P)H]: LSG25_19450.
L-Serine <=> O-Acetyl-L-serine. L-Serine + Acetyl-CoA <=> O-Acetyl-L-serine + CoA (R00586, EC 2.3.1.30). Catalysed by serine O-acetyltransferase: cysE (LSG25_06820).
L-Serine <=> 5,10-Methylenetetrahydromethanopterin. L-Serine + 5,6,7,8-Tetrahydromethanopterin <=> 5,10-Methylenetetrahydromethanopterin + Glycine + H2O (R09099, EC 2.1.2.1). Catalysed by glycine hydroxymethyltransferase: LSG25_11765.
2-Phospho-D-glycerate <=> 3-Phospho-D-glycerate (R01518, EC 5.4.2.11). Catalysed by 2,3-bisphosphoglycerate-dependent phosphoglycerate mutase: gpmA (LSG25_12425).
6-Phospho-D-gluconate <=> 6-Phospho-2-dehydro-D-gluconate. 6-Phospho-D-gluconate + NAD+ <=> 6-Phospho-2-dehydro-D-gluconate + NADH + H+ (R02032, EC 1.1.1.43). Catalysed by phosphogluconate 2-dehydrogenase: LSG25_09315.
6-Phospho-D-gluconate <=> 6-Phospho-2-dehydro-D-gluconate. 6-Phospho-D-gluconate + NADP+ <=> 6-Phospho-2-dehydro-D-gluconate + NADPH + H+ (R02034, EC 1.1.1.43). Catalysed by phosphogluconate 2-dehydrogenase: LSG25_09315.
alpha-D-Glucose 6-phosphate <=> beta-D-Fructose 6-phosphate (R02740, EC 5.3.1.9). Catalysed by glucose-6-phosphate isomerase: pgi.
Toluate <=> cis-1,2-Dihydroxy-4-methylcyclohexa-3,5-diene-1-carboxylate. Toluate + Oxygen + NADPH + H+ <=> cis-1,2-Dihydroxy-4-methylcyclohexa-3,5-diene-1-carboxylate + NADP+ (R05291, EC 1.14.12.-). Catalysed by benzoate/toluate 1,2-dioxygenase reductase component: LSG25_11405.
Homogentisate <=> 4-Maleylacetoacetate. Homogentisate + Oxygen <=> 4-Maleylacetoacetate (R02519, EC 1.13.11.5). Catalysed by homogentisate 1,2-dioxygenase: hmgA (LSG25_19350).
4-Maleylacetoacetate <=> 4-Fumarylacetoacetate (R03181, EC 5.2.1.2). Catalysed by maleylacetoacetate isomerase: maiA (LSG25_06135), maiA (LSG25_16410).
Benzene-1,2,4-triol <=> 2-Maleylacetate. Benzene-1,2,4-triol + Oxygen <=> 2-Maleylacetate (R03891, EC 1.13.11.37). Catalysed by hydroxyquinol 1,2-dioxygenase: LSG25_17890.
Benzene-1,2,4-triol <=> 3-Hydroxy-cis,cis-muconate. Benzene-1,2,4-triol + Oxygen <=> 3-Hydroxy-cis,cis-muconate (R04061, EC 1.13.11.37). Catalysed by hydroxyquinol 1,2-dioxygenase: LSG25_17890.
2,5-Dihydroxybenzoate <=> Maleylpyruvate. 2,5-Dihydroxybenzoate + Oxygen <=> Maleylpyruvate (R02656, EC 1.13.11.4). Catalysed by gentisate 1,2-dioxygenase: gtdA (LSG25_16390).
3-Fumarylpyruvate <=> Fumarate + Pyruvate. 3-Fumarylpyruvate + H2O <=> Fumarate + Pyruvate (R01085, EC 3.7.1.20). Catalysed by fumarylpyruvate hydrolase: LSG25_03755, LSG25_16395.
4-Hydroxybenzoate <=> Phenol. 4-Hydroxybenzoate <=> Phenol + CO2 (R01238, EC 4.1.1.61). Catalysed by flavin prenyltransferase: LSG25_18070.
3,4-Dihydroxybenzoate <=> 3-Carboxy-cis,cis-muconate. 3,4-Dihydroxybenzoate + Oxygen <=> 3-Carboxy-cis,cis-muconate (R01631, EC 1.13.11.3). Catalysed by protocatechuate 3,4-dioxygenase, alpha subunit: pcaG (LSG25_09265); protocatechuate 3,4-dioxygenase, beta subunit: pcaH (LSG25_09270).
Formate <=> CO2. Formate + NAD+ <=> H+ + CO2 + NADH (R00519, EC 1.17.1.9). Catalysed by formate dehydrogenase major subunit: fdhF (LSG25_11160); formate dehydrogenase iron-sulfur subunit: LSG25_11155; formate dehydrogenase subunit delta: LSG25_11170; formate dehydrogenase subunit gamma: LSG25_11150.
4-Hydroxybenzoate <=> 3,4-Dihydroxybenzoate. 4-Hydroxybenzoate + Oxygen + NADPH + H+ <=> 3,4-Dihydroxybenzoate + NADP+ + H2O (R01298, EC 1.14.13.2). Catalysed by p-hydroxybenzoate 3-monooxygenase: pobA (LSG25_08490).
Benzoyl-CoA <=> 2,3-Epoxy-2,3-dihydrobenzoyl-CoA. Benzoyl-CoA + NADPH + H+ + Oxygen <=> 2,3-Epoxy-2,3-dihydrobenzoyl-CoA + NADP+ + H2O (R09555, EC 1.14.13.208). Catalysed by benzoyl-CoA 2,3-epoxidase subunit A: boxA (LSG25_10585); benzoyl-CoA 2,3-epoxidase subunit B: boxB (LSG25_10590).
Benzoate <=> Benzoyl-CoA. ATP + Benzoate + CoA <=> AMP + Diphosphate + Benzoyl-CoA (R01422, EC 6.2.1.25). Catalysed by benzoate-CoA ligase: LSG25_10610.
3-Hydroxybenzoate <=> 2,5-Dihydroxybenzoate. 3-Hydroxybenzoate + Oxygen + NADH + H+ <=> 2,5-Dihydroxybenzoate + NAD+ + H2O (R02589, EC 1.14.13.24). Catalysed by 3-hydroxybenzoate 6-monooxygenase: LSG25_16430.
Benzoate <=> (1R,6S)-1,6-Dihydroxycyclohexa-2,4-diene-1-carboxylate. Benzoate + NADPH + H+ + Oxygen <=> (1R,6S)-1,6-Dihydroxycyclohexa-2,4-diene-1-carboxylate + NADP+ (R05622, EC 1.14.12.10). Catalysed by benzoate/toluate 1,2-dioxygenase reductase component: LSG25_11405.
(2R,3S)-2,3-Dimethylmalate <=> Pyruvate. (2R,3S)-2,3-Dimethylmalate <=> Propanoate + Pyruvate (R01355, EC 4.1.3.32). Catalysed by 2,3-dimethylmalate lyase: LSG25_18010, LSG25_18815.
Formaldehyde <=> S-(Hydroxymethyl)glutathione. Glutathione + Formaldehyde <=> S-(Hydroxymethyl)glutathione (R06982, EC 4.4.1.22). Catalysed by S-(hydroxymethyl)glutathione synthase: gfa (LSG25_15680).
S-(Hydroxymethyl)glutathione <=> S-Formylglutathione. S-(Hydroxymethyl)glutathione + NAD+ <=> S-Formylglutathione + NADH + H+ (R06983, EC 1.1.1.284). Catalysed by S-(hydroxymethyl)glutathione dehydrogenase / alcohol dehydrogenase: LSG25_14605.
S-Formylglutathione <=> Formate. S-Formylglutathione + H2O <=> Formate + Glutathione (R00527, EC 3.1.2.12). Catalysed by S-formylglutathione hydrolase: fghA (LSG25_14600).
N-Methyl-L-glutamate <=> Formaldehyde. N-Methyl-L-glutamate + Acceptor + H2O <=> L-Glutamate + Formaldehyde + Reduced acceptor (R00609, EC 1.5.99.5). Catalysed by methylglutamate dehydrogenase subunit A: LSG25_10945; methylglutamate dehydrogenase subunit B: LSG25_10940; methylglutamate dehydrogenase subunit C: LSG25_10935; methylglutamate dehydrogenase subunit D: LSG25_10930.
D-Gluconic acid <=> 6-Phospho-D-gluconate. ATP + D-Gluconic acid <=> ADP + 6-Phospho-D-gluconate (R01737, EC 2.7.1.12). Catalysed by gluconokinase: gntK (LSG25_13005).
L-Aspartate 4-semialdehyde <=> (2S,4S)-4-Hydroxy-2,3,4,5-tetrahydrodipicolinate. L-Aspartate 4-semialdehyde + Pyruvate <=> (2S,4S)-4-Hydroxy-2,3,4,5-tetrahydrodipicolinate + H2O (R10147, EC 4.3.3.7). Catalysed by 4-hydroxy-tetrahydrodipicolinate synthase: dapA (LSG25_06960), LSG25_07665, LSG25_15035.
Ectoine <=> 5-Hydroxyectoine. Ectoine + 2-Oxoglutarate + Oxygen <=> 5-Hydroxyectoine + Succinate + CO2 (R08050, EC 1.14.11.55). Catalysed by ectoine hydroxylase: thpD (LSG25_01030).
(2S,3S)-2-Acetamido-3-hydroxy-4-aminobutyrate <=> 4-Amino-L-allothreonine. (2S,3S)-2-Acetamido-3-hydroxy-4-aminobutyrate + H2O <=> 4-Amino-L-allothreonine + Acetate (R13639, EC 3.5.1.125). Catalysed by N2-acetyl-L-2,4-diaminobutanoate deacetylase: LSG25_19950.
2-Oxohept-3-enedioate <=> 2,4-Dihydroxyhept-2-enedioate. 2-Oxohept-3-enedioate + H2O <=> 2,4-Dihydroxyhept-2-enedioate (R04132, EC 4.2.1.-). Catalysed by 2-oxo-hept-3-ene-1,7-dioate hydratase: hpaH (LSG25_04090), hpaH (LSG25_15110).
3-Hydroxypimeloyl-CoA <=> 3-Oxopimeloyl-CoA. 3-Hydroxypimeloyl-CoA + NAD+ <=> 3-Oxopimeloyl-CoA + NADH + H+ (R05305, EC 1.1.1.35). Catalysed by 3-hydroxyacyl-CoA dehydrogenase: LSG25_17330.
3-Oxopimeloyl-CoA <=> Glutaryl-CoA. 3-Oxopimeloyl-CoA + CoA <=> Glutaryl-CoA + Acetyl-CoA (R05586, EC 2.3.1.16). Catalysed by acetyl-CoA acyltransferase: LSG25_17335.
Xanthine <=> Urate. Xanthine + NAD+ + H2O <=> Urate + NADH + H+ (R02103, EC 1.17.1.4). Catalysed by xanthine dehydrogenase small subunit: xdhA (LSG25_15485); xanthine dehydrogenase large subunit: xdhB (LSG25_15480).
5-Hydroxyisourate <=> 5-Hydroxy-2-oxo-4-ureido-2,5-dihydro-1H-imidazole-5-carboxylate. 5-Hydroxyisourate + H2O <=> 5-Hydroxy-2-oxo-4-ureido-2,5-dihydro-1H-imidazole-5-carboxylate (R06601, EC 3.5.2.17). Catalysed by 5-hydroxyisourate hydrolase: uraH (LSG25_15450).
(S)-Allantoin <=> Allantoate. (S)-Allantoin + H2O <=> Allantoate (R02425, EC 3.5.2.5). Catalysed by allantoinase: puuE (LSG25_15460).
Allantoate <=> (S)-Ureidoglycolate + Urea. Allantoate + H2O <=> (S)-Ureidoglycolate + Urea (R02422, EC 3.5.3.4). Catalysed by allantoicase: alc (LSG25_04725), alc (LSG25_15465).
Urea <=> HCO3- + Ammonia. Urea + 2 H2O <=> HCO3- + 2 Ammonia (R13420, EC 3.5.1.5). Catalysed by urease subunit alpha: ureC (LSG25_16110); urease subunit beta: LSG25_16105; urease subunit gamma: LSG25_16095.
Ammonia <=> L-Glutamine. ATP + L-Glutamate + Ammonia <=> ADP + Orthophosphate + L-Glutamine (R00253, EC 6.3.1.2). Catalysed by glutamine synthetase: glnA (LSG25_02100).
(S)-Allantoin <=> (R)(-)-Allantoin (R03925, EC 5.1.99.3). Catalysed by allantoin racemase: LSG25_09295.
Urate <=> 5-Hydroxyisourate. Urate + NADH + H+ + Oxygen <=> 5-Hydroxyisourate + NAD+ + H2O (R09514, EC 1.14.13.113). Catalysed by FAD-dependent urate hydroxylase: LSG25_12890.
Sulfite <=> Sulfate. Sulfite + Oxygen + H2O <=> Sulfate + Hydrogen peroxide (R00533, EC 1.8.3.1). Catalysed by sulfite oxidase: LSG25_16275.
Sulfite <=> Sulfate. Sulfite + Quinone + H2O <=> Sulfate + Hydroquinone (R11487, EC 1.8.5.6). Catalysed by sulfite dehydrogenase (quinone) subunit SoeA: LSG25_07390; sulfite dehydrogenase (quinone) subunit SoeB: LSG25_07385; sulfite dehydrogenase (quinone) subunit SoeC: LSG25_07380.
3-Oxoadipate <=> 2-Maleylacetate. 3-Oxoadipate + NAD+ <=> 2-Maleylacetate + NADH + H+ (R02988, EC 1.3.1.32). Catalysed by maleylacetate reductase: LSG25_17885.
3-Oxoadipate <=> 2-Maleylacetate. 3-Oxoadipate + NADP+ <=> 2-Maleylacetate + NADPH + H+ (R02989, EC 1.3.1.32). Catalysed by maleylacetate reductase: LSG25_17885.
3-Oxoadipate <=> 3-Oxoadipyl-CoA. Succinyl-CoA + 3-Oxoadipate <=> Succinate + 3-Oxoadipyl-CoA (R02990, EC 2.8.3.6). Catalysed by 3-oxoadipate CoA-transferase, alpha subunit: LSG25_06830; 3-oxoadipate CoA-transferase, beta subunit: LSG25_06825.
